One subsystem of 725.21 (emmamglass/Bacterial_Pathogens_GENRE_Database), a genome-scale metabolic model of Haemophilus influenzae biotype aegyptius: 10 reactions and 26 genes.
The model file names no subsystems; reactions are grouped by the subsystem or pathway that their identifiers have in BiGG, VMH, KEGG or MetaCyc, so a group may be only a fragment of its pathway.
The model names genes by KEGG entries, such as salh:HMF8227_02256. These are probably homologs, not this organism's own genes.

1. CHLREDRAFT_179884 aminotransferase-like protein [SP:A8JGE3_CHLRE], EC 4.4.1.16
   Selenocysteine + AH2 <=> L-Alanine + Selenide + A  (cytosol)
   Genes: salh:HMF8227_02256 or cber:B5D82_16590 or alig:NCTC10568_01406

2. Hydrogen selenide:NADP+ oxidoreductase, EC 1.8.1.-, 1.8.1.9
   Selenite + 3 NADPH + 4 H+ <=> 3 H2O + 3 NADP + Selenide  (cytosol)
   Genes: hif:HIBPF_11160 or nge:Natgr_3698 or ipo:Ilyop_2474 or goq:ACH46_10195

3. Selenide,Water Dikinase, EC 2.7.9.3
   H2O + ATP + Selenide <=> Selenophosphate + Phosphate + AMP + H+  (cytosol)
   Genes: hiu:HIB_02520 or hay:C3V42_01585 or hit:NTHI0297

4. methaneselenol:NADP+ oxidoreductase, EC 1.8.1.9
   Methylselenic acid + 2 NADPH + 3 H+ <=> Methaneselenol + 2 H2O + 2 NADP  (cytosol)
   Genes: hif:HIBPF_11160 or nge:Natgr_3698 or ipo:Ilyop_2474 or goq:ACH46_10195

5. Selenomethionine methanethiol-lyase (deaminating), EC 4.4.1.1, 4.4.1.11
   Selenomethionine + H2O <=> Methaneselenol + NH3 + 2-Oxobutyrate  (cytosol)
   Genes: cbi:CLJ_B0032

6. ATP:selenate adenylyltransferase, EC 2.7.7.4
   Selenate + ATP <=> Adenylylselenate + PPi  (cytosol)
   Genes: vta:A2771 or nio:NITINOP_1277 or gbm:Gbem_1629 or cry:B7495_10305 or rpe:RPE_1761 or pla:Plav_3064

7. O-phosphorylhomoserine phosphate-lyase (adding selenocysteine), EC 2.5.1.48
   O-Phosphorylhomoserine + Selenocysteine <=> Phosphate + Selenocystathionine  (cytosol)
   Genes: hit:NTHI0100

8. Selenocystathionine L-homocysteine-lyase (deaminating), EC 4.4.1.8
   Selenocystathionine + H2O <=> NH3 + Pyruvate + Selenohomocysteine  (cytosol)
   Genes: hif:HIBPF_04421

9. 5-methyltetrahydropteroyltri-L-glutamate:L-selenohomocysteine Se-methyltransferase, EC 2.1.1.13, 2.1.1.14
   5-Methyltetrahydropteroyltri-L-glutamate + Selenohomocysteine <=> Tetrahydropteroyltri-L-glutamate + Selenomethionine  (cytosol)
   Genes: hix:NTHI723_00595 or hic:NTHIC486_01747 or daa:AKL17_2636 or hpr:PARA_09720 or hif:HIBPF_05040 or hay:C3V42_01665

10. Selenomethionine:tRNAMet ligase (AMP-forming), EC 6.1.1.10
   Selenomethionine + ATP + 2 H+ + tRNA(Met) <=> Selenomethionyl-tRNA(Met) + PPi + AMP  (cytosol)
   Genes: hif:HIBPF_06570

Genes: salh:HMF8227_02256, cber:B5D82_16590, alig:NCTC10568_01406, hif:HIBPF_11160, nge:Natgr_3698, ipo:Ilyop_2474, goq:ACH46_10195, vta:A2771, nio:NITINOP_1277, gbm:Gbem_1629, cry:B7495_10305, rpe:RPE_1761, pla:Plav_3064, hif:HIBPF_06570, hiu:HIB_02520, hay:C3V42_01585, hit:NTHI0297, hix:NTHI723_00595, hic:NTHIC486_01747, daa:AKL17_2636, hpr:PARA_09720, hif:HIBPF_05040, hay:C3V42_01665, cbi:CLJ_B0032, hif:HIBPF_04421, hit:NTHI0100

Subsystem: Selenocompound metabolism